irreversible_cochliobolus_maize_leaf_community (niazchebuet/mazie_CH): Biosynthesis of siderophore group nonribosomal peptides
Organism: an organism or community that the file does not name
4 reactions and 1 gene.
The model file names no subsystems; reactions are grouped by the subsystem or pathway that their identifiers have in BiGG, VMH, KEGG or MetaCyc, so a group may be only a fragment of its pathway.

1. 2,3-dihydro-2,3-dihydroxybenzoate NAD+ oxidoreductase
   (2S,3S)-2,3-Dihydro-2,3-Dihydroxybenzoate + NAD => NADH + H+ + 2-3-Dihydroxybenzoate  (q)

2. Isochorismate pyruvate-hydrolase
   H2O + Isochorismate => Pyruvate + (2S,3S)-2,3-Dihydro-2,3-Dihydroxybenzoate  (q)
   Genes: GRMZM2G362413

3. isochorismate pyruvate-lyase (salicylate-forming) (rev)
   Pyruvate + Salicylate => Isochorismate  (q)

4. isochorismate pyruvate-lyase (salicylate-forming) (fwd)
   Isochorismate => Pyruvate + Salicylate  (q)